Gut microbiome atlas model msp_0436: Pentose and glucuronate interconversions
Organism: Blautia obeum (metagenomic species pangenome msp_0436)
20 reactions.
The model file names no subsystems; reactions are grouped by the subsystem or pathway that their identifiers have in BiGG, VMH, KEGG or MetaCyc, so a group may be only a fragment of its pathway.

- H2O + NADP + 2,5-Dioxopentanoate -> NADPH + 2-Oxoglutarate + 2 H+ in the cytosol. 2,5-dioxopentanoate:NADP+ 5-oxidoreductase (EC 1.2.1.26), no gene assigned.
- UTP + Glucose-1-phosphate <-> PPi + UDP-glucose in the cytosol. UTP:alpha-D-glucose-1-phosphate uridylyltransferase (EC 2.7.7.9), no gene assigned.
- H2O + 2 NAD + UDP-glucose -> 2 NADH + 3 H+ + UDPglucuronate in the cytosol. UDPglucose:NAD+ oxidoreductase (EC 1.1.1.22), no gene assigned.
- NADP + Xylose <-> NADPH + H+ + D-Xylonolactone in the cytosol. D-xylose:NADP+ 1-oxidoreductase (EC 1.1.1.179), no gene assigned.
- H2O + D-Xylonolactone -> H+ + D-Xylonate in the cytosol. D-Xylonolactone lactonohydrolase (EC 3.1.1.68), no gene assigned.
- D-Altronate -> H2O + 2-keto-3-deoxygluconate in the cytosol. D-Altronate hydro-lyase (EC 4.2.1.7), no gene assigned.
- NADH + H+ + 2,5-Diketo-3-deoxy-D-gluconate -> NAD + 2-keto-3-deoxygluconate in the cytosol. 2-Dehydro-3-deoxy-D-gluconate:NAD+ 5-oxidoreductase (EC 1.1.1.125, 1.1.1.127), no gene assigned.
- ATP + D-Lyxulose -> ADP + D-Xylulose5-phosphate in the cytosol. ATP:D-xylulose 5-phosphotransferase (EC 2.7.1.17), no gene assigned.
- L-ribulose-5-phosphate <-> D-Xylulose5-phosphate in the cytosol. L-ribulose-5-phosphate 4-epimerase (EC 5.1.3.4), no gene assigned.
- NADH + H+ + L-Arabinose -> NAD + L-Lyxitol in the cytosol. L-Arabitol:NAD+ 1-oxidoreductase (EC 1.1.1.21), no gene assigned.
- NADPH + H+ + L-Arabinose -> NADP + L-Lyxitol in the cytosol. L-Arabitol:NADP+ 1-oxidoreductase (EC 1.1.1.21), no gene assigned.
- L-Arabinose <-> L-Ribulose in the cytosol. L-Arabinose ketol-isomerase (EC 5.3.1.4), no gene assigned.
- ATP + L-Ribulose -> ADP + L-ribulose-5-phosphate in the cytosol. ATP:L-ribulose 5-phosphotransferase (EC 2.7.1.16), no gene assigned.
- NADH + H+ + D-Lyxulose -> NAD + Xylitol in the cytosol. Xylitol:NAD+ 2-oxidoreductase (D-xylulose-forming) (EC 1.1.1.9), no gene assigned.
- D-Lyxulose <-> D-Lyxose in the cytosol. D-Lyxose ketol-isomerase (EC 5.3.1.15), no gene assigned.
- ATP + L-Lyxulose <-> ADP + L-Xylulose 1-phosphate in the cytosol. ATP:L-rhamnulose 1-phosphotransferase (EC 2.7.1.5), no gene assigned.
- L-Xylulose 1-phosphate -> Glycerone-phosphate + Glycolaldehyde in the cytosol. L-Xylulose 1-phosphate lactaldehyde-lyase (EC 4.1.2.19), no gene assigned.
- NADPH + H+ + D-Lyxulose -> NADP + D-Lyxitol in the cytosol. D-arabinitol:NADP+ oxidoreductase (EC 1.1.1.287), no gene assigned.
- NADP + D-Lyxitol <-> NADPH + H+ + D-Ribulose in the cytosol. D-arabinitol:NADP+ oxidoreductase (EC 1.1.1.287), no gene assigned.
- ATP + D-Ribulose -> ADP + D-Ribulose5-phosphate in the cytosol. ATP:D-ribulose 5-phosphotransferase (EC 2.7.1.16, 2.7.1.47), no gene assigned.